Cardiolipin Biosynthesis CL(8:0/8:0/a-15:0/20:0) (SMP0288661, PW290542)

Organism: Homo sapiens
Category: Metabolite Pathway / Metabolic

Summary:
Cardiolipin (CL) is an important component of the inner mitochondrial membrane where it constitutes about 20% of the total lipid composition. It is essential for the optimal function of numerous enzymes that are involved in mitochondrial energy metabolism (Wikipedia). Cardiolipin biosynthesis occurs mainly in the mitochondria, but there also exists an alternative synthesis route for CDP-diacylglycerol that takes place in the endoplasmic reticulum. This second route may supplement this pathway. All membrane-localized enzymes are coloured dark green in the image. First, dihydroxyacetone phosphate (or glycerone phosphate) from glycolysis is used by the cytosolic enzyme glycerol-3-phosphate dehydrogenase [NAD(+)] to synthesize sn-glycerol 3-phosphate. Second, the mitochondrial outer membrane enzyme glycerol-3-phosphate acyltransferase esterifies an acyl-group to the sn-1 position of sn-glycerol 3-phosphate to form 1-acyl-sn-glycerol 3-phosphate (lysophosphatidic acid or LPA). Third, the enzyme 1-acyl-sn-glycerol-3-phosphate acyltransferase converts LPA into phosphatidic acid (PA or 1,2-diacyl-sn-glycerol 3-phosphate) by esterifying an acyl-group to the sn-2 position of the glycerol backbone. PA is then transferred to the inner mitochondrial membrane to continue cardiolipin synthesis. Fourth, magnesium-dependent phosphatidate cytidylyltransferase catalyzes the conversion of PA into CDP-diacylglycerol. Fifth, CDP-diacylglycerol--glycerol-3-phosphate 3-phosphatidyltransferase synthesizes phosphatidylglycerophosphate (PGP). Sixth, phosphatidylglycerophosphatase and protein-tyrosine phosphatase dephosphorylates PGP to form phosphatidylglycerol (PG). Last, cardiolipin synthase catalyzes the synthesis of cardiolipin by transferring a phosphatidyl group from a second CDP-diacylglycerol to PG. It requires a divalent metal cation cofactor.

Proteins:
Glycerol-3-phosphate dehydrogenase [NAD(+)], cytoplasmic (GPD1, P21695); 1-Acyl-sn-glycerol-3-phosphate acyltransferase epsilon (AGPAT5, Q9NUQ2); Phosphatidate cytidylyltransferase 2 (CDS2, O95674); CDP-diacylglycerol--glycerol-3-phosphate 3-phosphatidyltransferase, mitochondrial (PGS1, Q32NB8); Phosphatidylglycerophosphatase and protein-tyrosine phosphatase 1 (PTPMT1, Q8WUK0); Cardiolipin synthase (CRLS1, Q9UJA2); Glycerol-3-phosphate acyltransferase

Genes in the diagram:
GPAM

Metabolites:
Coenzyme A; Cytidine monophosphate; Cytidine triphosphate; Dihydroxyacetone phosphate; Glycerol 3-phosphate; Hydrogen Ion; LysoPA(8:0/0:0); NAD; NADH; Octanoyl-CoA; PA(8:0/8:0); PG(16:0/16:0); Phosphate; Pyrophosphate; Water

Reactions among these elements:
1. Dihydroxyacetone phosphate + NADH => Glycerol 3-phosphate + NAD; catalysed by Glycerol-3-phosphate dehydrogenase [NAD(+)], cytoplasmic (GPD1)
2. Octanoyl-CoA + Glycerol 3-phosphate => Coenzyme A + LysoPA(8:0/0:0); catalysed by Glycerol-3-phosphate acyltransferase (GPAM)
3. LysoPA(8:0/0:0) + Octanoyl-CoA => Coenzyme A + PA(8:0/8:0); catalysed by 1-Acyl-sn-glycerol-3-phosphate acyltransferase epsilon

References:
PMID 16678169, PMID 21173190, PMID 22409430, PMID 16460752, PMID 24549054, PMID 7772607, PMID 14702039, PMID 17974005